bin19.mdl (vicru93/Community-scale-metabolic-modelling-in-AD): Cofactor and Prosthetic Group Biosynthesis
Organism: an organism or community that the file does not name
8 reactions and 2 genes.
The model file names no subsystems; reactions are grouped by the subsystem or pathway that their identifiers have in BiGG, VMH, KEGG or MetaCyc, so a group may be only a fragment of its pathway.

- ATP + 1-Deoxy-D-xylulose => ADP + H+ + 1-deoxy-D-xylulose5-phosphate in the cytosol. 1-Deoxy-D-xylulose kinase (EC 2.7.1.-), encoded by bin19.fa_assembly.RAST.CDS.1913 and bin19.fa_assembly.RAST.CDS.1913_mRNA. Rhea 27991; MetaNetX MNXR97832.
- Succinylbenzoyl-CoA => CoA + 1-4-Dihydroxy-2-naphthoate in the cytosol. O-Succinylbenzoyl-CoA 1,4-dihydroxy-2-naphthoate-lyase (EC 4.1.3.36), no gene assigned. Rhea 15528; KEGG R04150; MetaNetX MNXR142018, MNXR102012.
- 2-Octaprenyl-6-methoxyphenol + 3 H2O + 2 ATP + NAD => 2-Octaprenyl-6-methoxy-1,4-benzoquinol + NADH + 2 ADP + 2 Phosphate + 3 H+ in the cytosol. 2-octaprenyl-6-methoxyphenol hydroxylase (anaerobic), no gene assigned. MetaNetX MNXR138672.
- NADH + H+ + 2-C-methyl-D-erythritol2-4-cyclodiphosphate => H2O + NAD + 1-Hydroxy-2-methyl-2-butenyl 4-diphosphate in the cytosol. 2C-methyl-D-erythritol 2,4 cyclodiphosphate dehydratase, no gene assigned. MetaNetX MNXR101448.
- ProtoporphyrinogenIX + 3 Fumarate => Protoporphyrin + 3 Succinate in the cytosol. protoporphyrinogen oxidase (anaerobic) (EC 1.3.3.4), no gene assigned. MetaNetX MNXR103130.
- S-Adenosyl-L-methionine + 2-Demethylmenaquinone 8 => S-Adenosyl-homocysteine + H+ + Menaquinone 8 in the cytosol. S-adenosylmethione:2-demethylmenaquinone methyltransferase, no gene assigned. MetaNetX MNXR95823.
- 2-Octaprenyl3-methyl-6-methoxy- 1,4-benzoquinol + 3 H2O + 2 ATP + NAD => NADH + 2 ADP + 2 Phosphate + 3 H+ + 2-Octaprenyl-3-methyl-5-hydroxy-6-methoxy-1,4-benzoquinol in the cytosol. 2-Octaprenyl-3-methyl-6-methoxy-1,4-benzoquinol hydroxylase (anaerobic), no gene assigned. MetaNetX MNXR138670.
- 2-Octaprenylphenol + 3 H2O + 2 ATP + NAD => 2-Octaprenyl-6-hydroxyphenol + NADH + 2 ADP + 2 Phosphate + 3 H+ in the cytosol. 2-Octaprenylphenol hydroxylase (anaerobic), no gene assigned. MetaNetX MNXR102204.